One subsystem of Path2Models BMID000000140727, a genome-scale metabolic model of Aminobacterium colombiense (strain DSM 12261 / ALA-1): 15 reactions and 9 genes.
The model assigns no subsystems; reactions are grouped by the KEGG pathway of their KEGG reaction, so a group may be only a fragment of its pathway. Arrows are two-way because the pipeline did not curate directions.

reaction | equation | compartment | EC | gene rule | PMID
L-ornithine carboxy-lyase (putrescine-forming) | H(+) + L-ornithinium(1+) <-> putrescine + CO(2) | intracellular | 4.1.1.17 | AMICO_RS01735 [Amico_0342] | -
Isocitrate:NADP+ oxidoreductase (decarboxylating) | CO(2) + 2-oxoglutarate + NADPH <-> NADP(+) + isocitrate(3-) | intracellular | 1.1.1.42 | AMICO_RS06630 [Amico_1301] | -
6-phospho-D-gluconate:NADP+ 2-oxidoreductase | H(+) + 6-phospho-2-dehydro-D-gluconate(3-) + NADPH <-> 6-phosphonatooxy-D-gluconate + NADP(+) | intracellular | 1.1.1.43 | MetaCyc_GHQ0_459_MONOMER | -
6-phospho-D-gluconate:NADP+ 2-oxidoreductase (decarboxylating) | CO(2) + D-ribulose 5-phosphate(2-) + NADPH <-> 6-phosphonatooxy-D-gluconate + NADP(+) | intracellular | 1.1.1.-, 1.1.1.44 | MetaCyc_GHQ0_459_MONOMER or MetaCyc_GHQ0_28_MONOMER | -
D-glucose-6-phosphate:NADP+ 1-oxidoreductase | H(+) + 6-O-phosphono-D-glucono-1,5-lactone + NADPH <-> NADP(+) + beta-D-glucose 6-phosphate(2-) | intracellular | 1.1.1.49 | - | -
S-adenosylmethioninamine:putrescine 3-aminopropyltransferase | H(+) + spermidine(3+) + 5'-S-methyl-5'-thioadenosine <-> putrescine + S-adenosylmethioninaminium | intracellular | 2.5.1.16 | speE [Amico_0341] or MetaCyc_GHQ0_354_MONOMER | -
S-adenosylmethioninamine:spermidine 3-aminopropyltransferase | H(+) + 5'-S-methyl-5'-thioadenosine + spermine(4+) <-> spermidine(3+) + S-adenosylmethioninaminium | intracellular | 2.5.1.16, 2.5.1.22 | speE [Amico_0341] | -
S-adenosylmethioninamine:cadaverine 3-aminopropyltransferase | H(+) + 5'-S-methyl-5'-thioadenosine + aminopropylcadaverine <-> S-adenosylmethioninaminium + cadaverine | intracellular | 2.5.1.16 | speE [Amico_0341] | -
(5-Glutamyl)-peptide:amino-acid 5-glutamyltransferase | H2O + R-S-Glutathione <-> H(+) + R-S-Cysteinylglycine + L-glutamate | intracellular | 2.3.2.2 | AMICO_RS08640 [Amico_1696] | -
R04951 | H2O + R-S-Cysteinylglycine <-> S-alkyl-L-cysteine + glycine | intracellular | 3.4.11.1, 3.4.11.2, 3.4.11.23, 3.4.13.- | AMICO_RS08410 [Amico_1649] | -
L-cysteinylglycine dipeptidase | H2O + L-cysteinylglycine <-> glycine + L-cysteine zwitterion | intracellular | 3.4.11.1, 3.4.11.2, 3.4.11.23, 3.4.13.-, 3.4.13.18, 3.4.13.3 | AMICO_RS08410 [Amico_1649] | -
glutathione gamma-glutamylaminopeptidase | H2O + glutathione <-> L-cysteinylglycine + L-glutamate | intracellular | 2.3.2.2, 3.4.11.4, 3.4.19.13 | AMICO_RS08640 [Amico_1696] | -
glutathione:L-amino-acid 5-glutamyltransferase | H(+) + an L-amino acid + glutathione <-> 5-L-glutamyl amino acid + L-cysteinylglycine | intracellular | 2.3.2.2 | AMICO_RS08640 [Amico_1696] or MetaCyc_GHQ0_1755_MONOMER | -
(5-L-Glutamyl)-L-amino-acid 5-glutamyltransferase (cyclizing) | H(+) + an L-amino acid + 5-oxo-L-prolinate <-> 5-L-glutamyl amino acid | intracellular | 2.3.2.4 | - | -
5-oxo-L-proline amidohydrolase (ATP-hydrolysing) | 2 H2O + ATP + 5-oxo-L-prolinate <-> H(+) + ADP + L-glutamate + phosphate | intracellular | 3.5.2.9 | - | -

Genes: speE, MetaCyc_GHQ0_354_MONOMER, AMICO_RS01735, AMICO_RS08640, MetaCyc_GHQ0_1755_MONOMER, AMICO_RS08410, AMICO_RS06630, MetaCyc_GHQ0_459_MONOMER, MetaCyc_GHQ0_28_MONOMER

Subsystem: Glutathione metabolism